One subsystem of iSynCJ816 (hongzhonglu/AlphaGEM), a genome-scale metabolic model of an organism or community that the file does not name: 3 reactions and 3 genes.
The model file names no subsystems; reactions are grouped by the subsystem or pathway that their identifiers have in BiGG, VMH, KEGG or MetaCyc, so a group may be only a fragment of its pathway.

1. GTP cyclohydrolase II
   GTP C10H12N5O14P3 + 3 H2O -> 2 5 Diamino 6 hydroxy 4 5 phosphoribosylamino pyrimidine C9H14N5O8P + Formate + 2 H+ + Diphosphate  (cytosol)
   Genes: ribA [SGL_RS10240]
   MetaNetX MNXR100454

2. Diaminohydroxyphosphoribosylaminopyrimidine deaminase
   2 5 Diamino 6 hydroxy 4 5 phosphoribosylamino pyrimidine C9H14N5O8P + H2O + H+ -> 5-Amino-6-(5'-phosphoribosylamino)uracil + Ammonium  (cytosol)
   Genes: SYNPCC7942_RS01030
   MetaNetX MNXR97430

3. Acid phosphatase (FMN), EC 3.1.3.102, 3.1.3.2
   FMN C17H19N4O9P + H2O -> Phosphate + Riboflavin C17H20N4O6  (cytosol)
   Genes: surE [SGL_RS18120]
   Rhea 35590, 35589; KEGG R00548; MetaNetX MNXR95393

Genes: ribA, surE, SYNPCC7942_RS01030

Subsystem: Riboflavin metabolism